Pathway: Ubiquinone and other terpenoid-quinone biosynthesis - Xanthomonas citri subsp. citri Aw12879
KEGG pathway xci00130
Organism: Xanthomonas citri subsp. citri Aw12879 (Prokaryotes > Bacteria > other Gammaproteobacteria > Xanthomonas)
Genes are placed on KEGG's reference pathway by orthology. The organism may not use every step.
Class: Metabolism > Metabolism of cofactors and vitamins

Ubiquinone (UQ), also called coenzyme Q, and plastoquinone (PQ) are electron carriers in oxidative phosphorylation and photosynthesis, respectively. The quinoid nucleus of ubiquinone is derived from the shikimate pathway; 4-hydroxybenzoate is directly formed from chorismate in bacteria, while it can be formed from either chorismate or tyrosine in yeast. The following biosynthesis of terpenoid moiety involves reactions of prenylation, decarboxylation, and three hydroxylations alternating with three methylations. The order of these reactions are somewhat different between bacteria and yeast. Phylloquinone (vitamin K1), menaquinone (vitamin K2), and tocopherol (vitamin E) are fat-soluble vitamins. Phylloquinone is a compound present in all photosynthetic plants serving as a cofactor for photosystem I-mediated electron transport. Menaquinone is an obligatory component of the electron-transfer pathway in bacteria.

## Ubiquinone biosynthesis, prokaryotes, chorismate (+ polyprenyl-PP) => ubiquinol (module M00117, partly present)
1) Chorismate <=> 4-Hydroxybenzoate. 4-Hydroxybenzoate + Pyruvate <=> Chorismate (R01302, EC 4.1.3.40). Catalysed by chorismate lyase / 3-hydroxybenzoate synthase: rapK (XCAW_00197).
2) 4-Hydroxybenzoate + all-trans-Polyprenyl diphosphate => 4-Hydroxy-3-polyprenylbenzoate. all-trans-Polyprenyl diphosphate + 4-Hydroxybenzoate <=> 4-Hydroxy-3-polyprenylbenzoate + Diphosphate (R05000, EC 2.5.1.39). Catalysed by 4-hydroxybenzoate polyprenyltransferase: ubiA (XCAW_00797).
3) 4-Hydroxy-3-polyprenylbenzoate => 2-Polyprenylphenol. Reaction R04985. No gene is listed for this step.
4) 2-Polyprenylphenol => 2-Polyprenyl-6-hydroxyphenol. Reaction R08768. No gene is listed for this step.
5) 2-Polyprenyl-6-hydroxyphenol => 2-Polyprenyl-6-methoxyphenol. 2-Polyprenyl-6-hydroxyphenol + S-Adenosyl-L-methionine <=> 2-Polyprenyl-6-methoxyphenol + S-Adenosyl-L-homocysteine (R08769, EC 2.1.1.222). Catalysed by 2-polyprenyl-6-hydroxyphenyl methylase / 3-demethylubiquinone-9 3-methyltransferase: ubiG (XCAW_02042).
6) 2-Polyprenyl-6-methoxyphenol => 2-Methoxy-6-all-trans-polyprenyl-1,4-benzoquinol. 2-Polyprenyl-6-methoxyphenol + Oxygen <=> 2-Methoxy-6-all-trans-polyprenyl-1,4-benzoquinol + H2O (R12658, EC 1.14.13.-). Catalysed by 2-octaprenyl-6-methoxyphenol hydroxylase: ubiH (XCAW_03708).
7) 2-Methoxy-6-all-trans-polyprenyl-1,4-benzoquinol => 5-Methoxy-2-methyl-3-(all-trans-polyprenyl)benzene-1,4-diol. S-Adenosyl-L-methionine + 2-Methoxy-6-all-trans-polyprenyl-1,4-benzoquinol <=> S-Adenosyl-L-homocysteine + 5-Methoxy-2-methyl-3-(all-trans-polyprenyl)benzene-1,4-diol (R09737, EC 2.1.1.201). Catalysed by demethylmenaquinone methyltransferase / 2-methoxy-6-polyprenyl-1,4-benzoquinol methylase: ubiE (XCAW_03938).
8) 5-Methoxy-2-methyl-3-(all-trans-polyprenyl)benzene-1,4-diol => 3-Demethylubiquinol. 5-Methoxy-2-methyl-3-(all-trans-polyprenyl)benzene-1,4-diol + Reduced acceptor + Oxygen <=> 3-Demethylubiquinol + Acceptor + H2O (R12067, EC 1.14.99.60). Catalysed by 3-demethoxyubiquinol 3-hydroxylase: visC (XCAW_03707); 3-demethoxyubiquinol 3-hydroxylase: cAT5 (XCAW_00898).
9) 3-Demethylubiquinol => Ubiquinol. S-Adenosyl-L-methionine + 3-Demethylubiquinol <=> S-Adenosyl-L-homocysteine + Ubiquinol (R12657, EC 2.1.1.64). Catalysed by 2-polyprenyl-6-hydroxyphenyl methylase / 3-demethylubiquinone-9 3-methyltransferase: ubiG.

## Further reactions
1,4-Dihydroxy-2-naphthoyl-CoA => 1,4-Dihydroxy-2-naphthoate. 1,4-Dihydroxy-2-naphthoyl-CoA + H2O <=> 1,4-Dihydroxy-2-naphthoate + CoA (R07262, EC 3.1.2.28). Catalysed by 1,4-dihydroxy-2-naphthoyl-CoA hydrolase: paaI (XCAW_00592).
Demethylmenaquinol => Menaquinol. Demethylmenaquinol + S-Adenosyl-L-methionine <=> Menaquinol + S-Adenosyl-L-homocysteine (R09736, EC 2.1.1.163). Catalysed by demethylmenaquinone methyltransferase / 2-methoxy-6-polyprenyl-1,4-benzoquinol methylase: ubiE.
Phylloquinone => Phylloquinol. Phylloquinone + NADH + H+ <=> Phylloquinol + NAD+ (R03816, EC 1.6.5.2). Catalysed by NAD(P)H dehydrogenase (quinone): mdaB (XCAW_00476); NAD(P)H dehydrogenase (quinone): wrbA (XCAW_03646), wrbA (XCAW_04413); NAD(P)H dehydrogenase (quinone): XCAW_00743.
Links 2-Polyprenyl-3-methyl-6-methoxy-1,4-benzoquinone and 2-Polyprenyl-3-methyl-5-hydroxy-6-methoxy-1,4-benzoquinone. 2-Polyprenyl-3-methyl-6-methoxy-1,4-benzoquinone + Reduced acceptor + Oxygen <=> 2-Polyprenyl-3-methyl-5-hydroxy-6-methoxy-1,4-benzoquinone + Acceptor + H2O (R08775, EC 1.14.13.-). Catalysed by 3-demethoxyubiquinol 3-hydroxylase: visC; 3-demethoxyubiquinol 3-hydroxylase: cAT5.
Menaquinone => Menaquinol. Menaquinone + H+ + NADH <=> Menaquinol + NAD+ (R02964, EC 1.6.5.2). Catalysed by NAD(P)H dehydrogenase (quinone): mdaB; NAD(P)H dehydrogenase (quinone): wrbA; NAD(P)H dehydrogenase (quinone): XCAW_00743.
3-(4-Hydroxyphenyl)pyruvate => Homogentisate. 3-(4-Hydroxyphenyl)pyruvate + Oxygen <=> Homogentisate + CO2 (R02521, EC 1.13.11.27). Catalysed by 4-hydroxyphenylpyruvate dioxygenase: XCAW_00863.
2-Polyprenyl-6-methoxyphenol + Oxygen <=> 2-Polyprenyl-6-methoxy-1,4-benzoquinone + H2O (R08773, EC 1.14.13.-). Catalysed by 2-octaprenyl-6-methoxyphenol hydroxylase: ubiH.
2-Polyprenyl-6-methoxy-1,4-benzoquinone + S-Adenosyl-L-methionine <=> 2-Polyprenyl-3-methyl-6-methoxy-1,4-benzoquinone + S-Adenosyl-L-homocysteine (R08774). Catalysed by demethylmenaquinone methyltransferase / 2-methoxy-6-polyprenyl-1,4-benzoquinol methylase: ubiE.
